One subsystem of SRR9222496.asm1 (Gibbons-Lab/2021_microbiome_course_data), a genome-scale metabolic model of an organism or community that the file does not name: 8 reactions and 9 genes.
The model file names no subsystems; reactions are grouped by the subsystem or pathway that their identifiers have in BiGG, VMH, KEGG or MetaCyc, so a group may be only a fragment of its pathway.

1. Acyl CoA dehydrogenase  2 methylbutnoyl CoA, EC 1.3.99.2
   2 2-Methylbutanoyl-CoA + O2 => 2 Trans-2-Methylbut-2-enoyl-CoA + 2 H2O  (cytosol)
   Genes: k141_54_122
   MetaNetX MNXR95309

2. Acyl CoA dehydrogenase  decanoyl CoA, EC 1.3.99.3
   Decanoyl CoA + Nicotinamide adenine dinucleotide <=> Trans-Dec-2-enoyl-CoA + H+ + Nicotinamide adenine dinucleotide - reduced  (cytosol)
   Genes: k141_54_122
   MetaNetX MNXR95312

3. Acyl CoA dehydrogenase  dodecanoyl CoA
   Dodecanoyl CoA n C120CoA + Nicotinamide adenine dinucleotide <=> H+ + Nicotinamide adenine dinucleotide - reduced + Trans Dodec 2 enoyl CoA  (cytosol)
   Genes: k141_54_122
   MetaNetX MNXR95314

4. 3 hydroxyacyl CoA dehydratase  3 hydroxydodecanoyl CoA, EC 4.2.1.17, 4.2.1.74
   (S)-3-Hydroxydodecanoyl-CoA <=> H2O + Trans Dodec 2 enoyl CoA  (cytosol)
   Genes: k141_89_74
   Rhea 31075, 31076; KEGG R04170; MetaNetX MNXR97890

5. Acyl-CoA dehydrogenase (hexadecanoyl-CoA)
   Nicotinamide adenine dinucleotide + Palmitoyl-CoA (n-C16:0CoA) <=> H+ + Trans-Hexadec-2-enoyl-CoA + Nicotinamide adenine dinucleotide - reduced  (cytosol)
   Genes: k141_54_122
   Rhea 46072, 46073; MetaNetX MNXR95316

6. 3 hydroxyacyl CoA dehydrogenase  acetoacetyl CoA, EC 1.1.1.35
   Acetoacetyl-CoA + H+ + Nicotinamide adenine dinucleotide - reduced <=> S 3 Hydroxybutyryl CoA + Nicotinamide adenine dinucleotide  (cytosol)
   Genes: k141_54_123
   Rhea 30799, 30800; KEGG R01975; MetaNetX MNXR100541

7. 3 hydroxyacyl CoA dehydratase  3 hydroxybutanoyl CoA, EC 4.2.1.150, 4.2.1.17, 4.2.1.55
   S 3 Hydroxybutyryl CoA <=> Crotonoyl-CoA + H2O  (cytosol)
   Genes: k141_89_74
   Rhea 26558, 26559; KEGG R03026; MetaNetX MNXR97883

8. B-ketoacyl synthetase (n-C14:0), EC 2.3.1.41
   Acetyl-CoA + 17 H+ + 6 Malonyl CoA + 12 Nicotinamide adenine dinucleotide phosphate - reduced => 6 CO2 + 7 Coenzyme A + 5 H2O + 12 Nicotinamide adenine dinucleotide phosphate + Tetradecanoate (n-C14:0)  (cytosol)
   Genes: (k141_93_54 and k141_93_55 and k141_93_56 and k141_93_59) or (k141_54_106 and k141_93_54 and k141_93_55 and k141_93_56 and k141_93_57 and k141_93_59)
   MetaNetX MNXR100917

Subsystem: Lipids